Generated by homology with MetaCyc database (JunGeng/Microbiota-D3): L-lysine biosynthesis III
Organism: Pyramidobacter piscolens W5455
5 reactions and 5 genes.

1. 4-hydroxy-tetrahydrodipicolinate synthase (DIHYDRODIPICSYN-RXN), EC 4.3.3.7
   L-aspartate 4-semialdehyde + pyruvate → (2S,4S)-4-hydroxy-2,3,4,5-tetrahydrodipicolinate + H+ + H2O  (system)
   Genes: dapA [WP_009166074.1]
   Evidence: PMID 20503968

2. 4-hydroxy-tetrahydrodipicolinate reductase (RXN-14014), EC 1.17.1.8
   (2S,4S)-4-hydroxy-2,3,4,5-tetrahydrodipicolinate + NADH-P-OR-NOP + H+ → (S)-2,3,4,5-tetrahydrodipicolinate + NAD(P)+ + H2O  (system)
   Genes: WP_009166073.1
   Evidence: PMID 4378965

3. diaminopimelate decarboxylase (DIAMINOPIMDECARB-RXN), EC 4.1.1.20
   meso-diaminopimelate + H+ → CO2 + L-lysine  (system)
   Genes: WP_050768833.1

4. aspartate kinase;aspartokinase (ASPARTATEKIN-RXN), EC 2.7.2.4
   ATP + L-aspartate → ADP + L-aspartyl-4-phosphate  (system)
   Genes: MWL86_RS01375 [WP_009166071.1]

5. aspartate semialdehyde dehydrogenase;aspartate-beta-semialdehyde dehydrogenase;aspartate-semialdehyde dehydrogenase (ASPARTATE-SEMIALDEHYDE-DEHYDROGENASE-RXN), EC 1.2.1.11
   L-aspartate 4-semialdehyde + NADP+ + phosphate ⇌ L-aspartyl-4-phosphate + NADPH + H+  (system)
   Genes: MWL86_RS01355 [WP_040551185.1]

Genes: dapA, WP_050768833.1, WP_009166073.1, MWL86_RS01375, MWL86_RS01355